One subsystem of recon2 (opencobra/cobratoolbox), a genome-scale metabolic model of an organism or community that the file does not name: 41 reactions and 37 genes.

1. isoleucine transaminase, EC 2.6.1.42
   2-oxoglutarate(2-) + L-isoleucine ⇌ 3-methyl-2-oxovalerate + L-glutamate(1-)  (cytosol)
   Genes: HGNC:976

2. leucine transaminase, EC 2.6.1.42, 2.6.1.6, 2.6.1.67
   2-oxoglutarate(2-) + L-leucine ⇌ 4-methyl-2-oxopentanoate + L-glutamate(1-)  (cytosol)
   Genes: HGNC:976

3. RE1266, EC 1.13.11
   4-methyl-2-oxopentanoate + dioxygen → 3-hydroxyisovaleric acid + CO2  (cytosol)

4. RE2292, EC 1.1.1, 1.1.1.345
   (R)-2-hydroxy-4-methylpentanoate + NAD(1-) ⇌ 4-methyl-2-oxopentanoate + H+ + NADH(2-)  (cytosol)

5. valine transaminase, EC 2.6.1.42, 2.6.1.6
   2-oxoglutarate(2-) + L-valine ⇌ 3-methyl-2-oxobutanoate + L-glutamate(1-)  (cytosol)
   Genes: HGNC:976

6. Methylmalonyl-CoA decarboxylase, EC 4.1.1.41, 4.1.1.9
   H+ + (S)-methylmalonyl-CoA(5-) → CO2 + propionyl-CoA(4-)  (cytosol)
   Genes: HGNC:7150

7. Methylmalonyl-CoA decarboxylase, peroxisomal, EC 4.1.1.41, 4.1.1.9
   H+ + (S)-methylmalonyl-CoA(5-) → CO2 + propionyl-CoA(4-)  (peroxisome)
   Genes: HGNC:7150

8. L-3-aminoisobutyrate transaminase, mitochondrial, EC 2.6.1.40
   2-methyl-3-oxopropanoate + L-glutamate(1-) ⇌ (S)-3-aminoisobutyric acid + 2-oxoglutarate(2-)  (mitochondrion)

9. isoleucine transaminase, mitochondrial, EC 2.6.1.42
   2-oxoglutarate(2-) + L-isoleucine ⇌ 3-methyl-2-oxovalerate + L-glutamate(1-)  (mitochondrion)
   Genes: HGNC:977

10. 2-oxoisovalerate dehydrogenase (acylating; 3-methyl-2-oxopentanoate), mitochondrial, EC 1.2.1, 1.2.1.25
   3-methyl-2-oxovalerate + coenzyme A(4-) + NAD(1-) → 2-methylbutanoyl-CoA(4-) + CO2 + NADH(2-)  (mitochondrion)
   Genes: HGNC:2698 and HGNC:HGNC:987 and HGNC:986 and HGNC:HGNC:2898 or HGNC:2698 and HGNC:HGNC:2898 and HGNC:HGNC:987 and HGNC:986

11. acyl-CoA dehydrogenase (2-methylbutanoyl-CoA), mitochondrial, EC 1.3.99.3
   2-methylbutanoyl-CoA(4-) + FAD → 2-methylcrotonoyl-CoA(4-) + FADH2(2-)  (mitochondrion)
   Genes: HGNC:89 or HGNC:91

12. 2-Methylprop-2-enoyl-CoA (2-Methylbut-2-enoyl-CoA), mitochondrial, EC 4.2.1.17
   2-methylcrotonoyl-CoA(4-) + H2O ⇌ (2S,3S)-3-hydroxy-2-methylbutanoyl-CoA(4-)  (mitochondrion)
   Genes: HGNC:3151 or (HGNC:4801 and HGNC:4803)

13. 3-hydroxyacyl-CoA dehydrogenase (2-Methylacetoacetyl-CoA), mitochondrial, EC 1.1.1.178, 1.1.1.35
   (2S,3S)-3-hydroxy-2-methylbutanoyl-CoA(4-) + NAD(1-) ⇌ 2-methylacetoacetyl-CoA(4-) + H+ + NADH(2-)  (mitochondrion)
   Genes: HGNC:3247 or HGNC:4799 or HGNC:4800

14. acetyl-CoA C-acetyltransferase, mitochondrial, EC 2.3.1.16, 2.3.1.9
   2-methylacetoacetyl-CoA(4-) + coenzyme A(4-) ⇌ acetyl-CoA(4-) + propionyl-CoA(4-)  (mitochondrion)
   Genes: HGNC:4803 or HGNC:83 or HGNC:93

15. Propionyl-CoA carboxylase, mitochondrial, EC 6.4.1.3
   ATP(4-) + hydrogencarbonate + propionyl-CoA(4-) → ADP(3-) + H+ + (S)-methylmalonyl-CoA(5-) + phosphate  (mitochondrion)
   Genes: HGNC:8653 and HGNC:8654

16. methylcrotonoyl-CoA carboxylase, mitochondrial, EC 6.4.1.4
   3-methylbut-2-enoyl-CoA(4-) + ATP(4-) + hydrogencarbonate ⇌ trans-3-methylglutaconyl-CoA(5-) + ADP(3-) + H+ + phosphate  (mitochondrion)
   Genes: HGNC:6936 and HGNC:6937

17. methylglutaconyl-CoA hydratase (reversible), mitochondrial, EC 4.2.1.18
   trans-3-methylglutaconyl-CoA(5-) + H2O ⇌ (3S)-3-hydroxy-3-methylglutaryl-CoA  (mitochondrion)
   Genes: HGNC:890

18. RE2453
   2-methylcrotonoyl-CoA(4-) + ATP(4-) + hydrogencarbonate ⇌ 2-methylglutaconyl-CoA + ADP(3-) + H+ + phosphate  (mitochondrion)
   Genes: HGNC:6936 or HGNC:6937

19. RE2454
   2-methylglutaconyl-CoA + H2O ⇌ 2-methylglutaconic acid + coenzyme A(4-) + H+  (mitochondrion)
   Genes: HGNC:6936 or HGNC:6937

20. methylmalonate-semialdehyde dehydrogenase, EC 1.2.1.27
   2-methyl-3-oxopropanoate + coenzyme A(4-) + NAD(1-) → CO2 + NADH(2-) + propionyl-CoA(4-)  (mitochondrion)
   Genes: HGNC:7179

21. 3-hydroxyisobutyrate dehydrogenase, mitochondrial, EC 1.1.1.31
   3-hydroxy-2-isobutyrate + NAD(1-) ⇌ 2-methyl-3-oxopropanoate + H+ + NADH(2-)  (mitochondrion)
   Genes: HGNC:4907

22. malonate-semialdehyde dehydrogenase (acetylating), mitochondrial, EC 1.2.1.18
   2-methyl-3-oxopropanoate + coenzyme A(4-) + NAD(1-) → H+ + (R)-methylmalonyl-CoA(5-) + NADH(2-)  (mitochondrion)

23. methylmalonyl-CoA epimerase/racemase, EC 5.1.99.1
   (R)-methylmalonyl-CoA(5-) ⇌ (S)-methylmalonyl-CoA(5-)  (mitochondrion)
   Genes: HGNC:16732

24. Methylmalonyl-CoA decarboxylase, mitochondrial, EC 4.1.1.41, 4.1.1.9
   H+ + (S)-methylmalonyl-CoA(5-) → CO2 + propionyl-CoA(4-)  (mitochondrion)
   Genes: HGNC:7150

25. (S)-Methylmalonyl-CoA hydrolase Propanoate metabolism EC:3.1.2.17
   H2O + (S)-methylmalonyl-CoA(5-) ⇌ methylmalonic acid + coenzyme A(4-) + H+  (mitochondrion)

26. (S)-Methylmalonate semialdehyde:NAD+ oxidoreductase Valine, leucine and isoleucine degradation EC:1.2.1.3
   2-methyl-3-oxopropanoate + H2O + NAD(1-) ⇌ methylmalonic acid + 2 H+ + NADH(2-)  (mitochondrion)
   Genes: HGNC:403 or HGNC:404 or HGNC:407 or HGNC:412 or HGNC:877

27. 2-oxoisovalerate dehydrogenase (acylating; 4-methyl-2-oxopentaoate), mitochondrial, EC 1.2.1, 1.2.1.25
   4-methyl-2-oxopentanoate + coenzyme A(4-) + NAD(1-) → CO2 + isovaleryl-CoA(4-) + NADH(2-)  (mitochondrion)
   Genes: HGNC:2698 and HGNC:HGNC:987 and HGNC:986 and HGNC:HGNC:2898 or HGNC:2698 and HGNC:HGNC:2898 and HGNC:HGNC:987 and HGNC:986

28. acyl-CoA dehydrogenase (isovaleryl-CoA), mitochondrial, EC 1.3.8.4, 1.3.8.7, 1.3.99.10
   FAD + isovaleryl-CoA(4-) → 3-methylbut-2-enoyl-CoA(4-) + FADH2(2-)  (mitochondrion)
   Genes: HGNC:6186

29. 3-Methylbutanoyl-CoA:(acceptor) 2,3-oxidoreductase Valine, leucine and isoleucine degradation EC:1.3.99.10
   isovaleryl-CoA(4-) + coenzyme Q10 → 3-methylbut-2-enoyl-CoA(4-) + ubiquinol-10  (mitochondrion)
   Genes: HGNC:6186

30. 2-oxoisovalerate dehydrogenase (acylating; 3-methyl-2-oxobutanoate), mitochondrial, EC 1.2.1.25
   3-methyl-2-oxobutanoate + coenzyme A(4-) + NAD(1-) → CO2 + isobutyryl-CoA(4-) + NADH(2-)  (mitochondrion)
   Genes: HGNC:2698 and HGNC:HGNC:987 and HGNC:986 and HGNC:HGNC:2898 or HGNC:2698 and HGNC:HGNC:2898 and HGNC:HGNC:987 and HGNC:986

31. acyl-CoA dehydrogenase (isobutyryl-CoA), mitochondrial, EC 1.3.8, 1.3.99.3
   FAD + isobutyryl-CoA(4-) → methacrylyl-CoA + FADH2(2-)  (mitochondrion)
   Genes: HGNC:87 or HGNC:89

32. 3-hydroxyacyl-CoA dehydratase (3-hydroxyisobutyryl-CoA) (mitochondria), EC 4.2.1.17
   methacrylyl-CoA + H2O ⇌ 3-hydroxy-2-methylpropanoyl-CoA  (mitochondrion)
   Genes: HGNC:3151 or (HGNC:4801 and HGNC:4803)

33. 3-hydroxyisobutyryl-CoA hydrolase, mitochondrial, EC 3.1.2.4
   3-hydroxy-2-methylpropanoyl-CoA + H2O → 3-hydroxy-2-isobutyrate + coenzyme A(4-) + H+  (mitochondrion)

34. RE3326
   dihydrolipoamide + isobutyryl-CoA(4-) ⇌ S(8)-(2-methylpropanoyl)dihydrolipoamide + coenzyme A(4-)  (mitochondrion)
   Genes: HGNC:987

35. (S)-3-Hydroxyisobutyryl-CoA hydro-lyase Valine, leucine and isoleucine degradation EC:4.2.1.17
   methacrylyl-CoA + H2O → 3-hydroxy-2-methylpropanoyl-CoA(4-)  (mitochondrion)
   Genes: HGNC:3151 and HGNC:3247 and HGNC:4801

36. 2-Methylpropanoyl-CoA:oxygen 2,3-oxidoreductase Valine, leucine and isoleucine degradation EC:1.3.99.2
   isobutyryl-CoA(4-) + coenzyme Q10 → methacrylyl-CoA + ubiquinol-10  (mitochondrion)
   Genes: HGNC:90

37. methylmalonyl-CoA mutase, EC 5.4.99.2
   (R)-methylmalonyl-CoA(5-) ⇌ succinyl-CoA(5-)  (mitochondrion)
   Genes: HGNC:7526

38. 3-oxoacid CoA-transferase, EC 2.8.3.5
   acetoacetate + succinyl-CoA(5-) → acetoacetyl-CoA(4-) + succinate(2-)  (mitochondrion)
   Genes: HGNC:18606 or HGNC:8527

39. (S)-2-methylbutanoyl-CoA:acceptor 2,3-oxidoreductase Valine, leucine and isoleucine degradation EC:1.3.99.12
   2-methylbutanoyl-CoA(4-) + coenzyme Q10 → 2-methylcrotonoyl-CoA(4-) + ubiquinol-10  (mitochondrion)
   Genes: HGNC:91

40. leucine transaminase, mitochondrial, EC 2.6.1.42, 2.6.1.6, 2.6.1.67
   2-oxoglutarate(2-) + L-leucine ⇌ 4-methyl-2-oxopentanoate + L-glutamate(1-)  (mitochondrion)
   Genes: HGNC:977

41. valine transaminase, mitochondiral
   2-oxoglutarate(2-) + L-valine ⇌ 3-methyl-2-oxobutanoate + L-glutamate(1-)  (mitochondrion)
   Genes: HGNC:977

Subsystem: Valine, leucine, and isoleucine metabolism